One subsystem of AGORA2 Escherichia coli 93 0055, a genome-scale metabolic model of Escherichia coli 93 0055, version 2.01: 13 reactions and 12 genes.

1. ATP:Pantothenate 4-Phosphotransferase, EC 2.7.1.33
   ATP + pantetheine <-> ADP + H+ + Pantetheine 4-phosphate  (cytosol)
   Genes: 1005403.3.4759_7.peg
   MetaNetX MNXR5843

2. Phosphopantetheine Adenylyltransferase (Ec 2.7.7.3)
   ATP + H+ + Pantetheine 4-phosphate -> Dephospho-CoA + Diphosphate  (cytosol)
   Genes: 1005403.3.4356_15.peg
   MetaNetX MNXR4514

3. Dephospho Coenzyme A Kinase, EC 2.7.1.24
   ATP + Dephospho-CoA -> ADP + CoA + H+  (cytosol)
   Genes: 1005403.3.91_12.peg
   Rhea 18248; KEGG R00130; MetaNetX MNXR97762

4. 2 dehydropantoate formaldehyde lyase 3 methyl 2 oxobutanoate forming
   2-Dehydropantoate <-> 3-methyl-2-oxobutanoate + formaldehyde  (cytosol)
   Genes: BE32_RS02645
   MetaNetX MNXR7147

5. 3-methyl-2-oxobutanoate hydroxymethyltransferase, EC 2.1.2.11
   3-methyl-2-oxobutanoate + H2O + 5,10-Methylenetetrahydrofolate -> 2-Dehydropantoate + 5,6,7,8-Tetrahydrofolate  (cytosol)
   Genes: 1005403.3.124.peg
   MetaNetX MNXR3626

6. 2-dehydropantoate 2-reductase, EC 1.1.1.169
   2-Dehydropantoate + H+ + NADPH -> NADP+ + (R)-Pantoate  (cytosol)
   Genes: 1005403.3.482.peg

7. pantothenate synthase, EC 6.3.2.1
   beta-alanine + ATP + (R)-Pantoate -> AMP + H+ + (R)-Pantothenate + Diphosphate  (cytosol)
   Genes: 1005403.3.123.peg
   MetaNetX MNXR4088

8. Pantothenate Kinase, EC 2.7.1.33
   ATP + (R)-Pantothenate -> D-4-Phosphopantothenate + ADP + H+  (cytosol)
   Genes: 1005403.3.4759_7.peg
   Rhea 16376; KEGG R03018; MetaNetX MNXR103050

9. Phosphopantothenate-Cysteine Ligase, EC 6.3.2.-, 6.3.2.5
   D-4-Phosphopantothenate + ATP + L-cysteine -> N-((R)-4-Phosphopantothenoyl)-L-cysteine + AMP + H+ + Diphosphate  (cytosol)
   Genes: BE32_RS04650
   Rhea 25159; KEGG R04230; MetaNetX MNXR103120

10. Phosphopantothenoylcysteine Decarboxylase, EC 4.1.1.36
   N-((R)-4-Phosphopantothenoyl)-L-cysteine + H+ -> CO2 + Pantetheine 4-phosphate  (cytosol)
   Genes: 1005403.3.4361.peg
   Rhea 16796; KEGG R03269; MetaNetX MNXR103098

11. (R)-4-Phosphopantothenate:L-Cysteine Ligase Ec:6.3.2.5
   D-4-Phosphopantothenate + CTP + L-cysteine -> N-((R)-4-Phosphopantothenoyl)-L-cysteine + CMP + H+ + Diphosphate  (cytosol)
   Genes: 1005403.3.4361.peg
   MetaNetX MNXR4400

12. acyl-carrier protein synthase, EC 2.7.8.7
   apoprotein + CoA -> acyl carrier protein + H+ + adenosine 3,5-bismonophosphate(4-)  (cytosol)
   Genes: BE32_RS19385 or BE32_RS09885
   MetaNetX MNXR81542

13. [acyl-carrier-protein] phosphodiesterase, EC 3.1.4.14
   acyl carrier protein + H2O -> apoprotein + H+ + Pantetheine 4-phosphate  (cytosol)
   Genes: BE32_RS23060
   MetaNetX MNXR81549

Genes: BE32_RS02645, BE32_RS19385, BE32_RS09885, BE32_RS23060, 1005403.3.91_12.peg, 1005403.3.482.peg, 1005403.3.124.peg, 1005403.3.123.peg, 1005403.3.4759_7.peg, 1005403.3.4361.peg, BE32_RS04650, 1005403.3.4356_15.peg

Subsystem: CoA synthesis